Organism: Homo sapiens
Category: Metabolite Pathway / Metabolic

## Description
A triglyceride (TG, triacylglycerol, TAG, or triacylglyceride) is an ester derived from glycerol and three fatty acids. Triglycerides are the main constituents of body fat in humans and other animals, as well as vegetable fat. They are also present in the blood to enable the bidirectional transference of adipose fat and blood glucose from the liver, and are a major component of human skin oils. (Wikipedia) De novo biosynthesis of triglycerides is also known as the phosphatidic acid pathway, and it is mainly associated with the liver and adipose tissue. All membrane-localized enzymes are coloured dark green in the image. First, dihydroxyacetone phosphate (or glycerone phosphate) from glycolysis is used by the cytosolic enzyme glycerol-3-phosphate dehydrogenase [NAD(+)] to synthesize sn-glycerol 3-phosphate. Second, the mitochondrial outer membrane enzyme glycerol-3-phosphate acyltransferase esterifies an acyl-group to the sn-1 position of sn-glycerol 3-phosphate to form 1-acyl-sn-glycerol 3-phosphate (lysophosphatidic acid or LPA). The next three steps are localized to the endoplasmic reticulum membrane. The enzyme 1-acyl-sn-glycerol-3-phosphate acyltransferase converts LPA into phosphatidic acid (1,2-diacyl-sn-glycerol 3-phosphate) by esterifying an acyl-group to the sn-2 position of the glycerol backbone. Next, magnesium-dependent phosphatidate phosphatase catalyzes the conversion of phosphatidic acid into diacylglycerol. Last, the enzyme diacylglycerol O-acyltransferase synthesizes triacylglycerol from diacylglycerol and a fatty acyl-CoA.

## Proteins
Glycerol-3-phosphate acyltransferase 1, mitochondrial (GPAM, Q9HCL2); Glycerol-3-phosphate dehydrogenase [NAD(+)], cytoplasmic (GPD1, P21695); 1-acyl-sn-glycerol-3-phosphate acyltransferase alpha (AGPAT1, Q99943); Diacylglycerol O-acyltransferase 1 (DGAT1, O75907); Phosphatidate phosphatase LPIN1 (LPIN1, Q14693)

## Metabolites
Coenzyme A; DG(14:1(9Z)/20:3(8Z,11Z,14Z)/0:0); Dihomo-gamma-Linolenoyl-CoA; Dihydroxyacetone phosphate; Glycerol 3-phosphate; Hydrogen Ion; LPA(14:1(9Z)/0:0); Myristoleoyl-CoA; NAD; NADH; PA(14:1(9Z)/20:3(8Z,11Z,14Z)); Phosphate; TG(14:1(9Z)/20:3(8Z,11Z,14Z)/18:1(11Z)); Water; cis-Vaccenoyl-CoA

## Reactions
1. NADH + Dihydroxyacetone phosphate + Hydrogen Ion => NAD + Glycerol 3-phosphate; enzyme: Glycerol-3-phosphate dehydrogenase [NAD(+)], cytoplasmic (GPD1)
2. Myristoleoyl-CoA + Glycerol 3-phosphate => Coenzyme A + LPA(14:1(9Z)/0:0); enzyme: Glycerol-3-phosphate acyltransferase 1, mitochondrial (GPAM)
3. Dihomo-gamma-Linolenoyl-CoA + LPA(14:1(9Z)/0:0) => Coenzyme A + PA(14:1(9Z)/20:3(8Z,11Z,14Z)); enzyme: 1-acyl-sn-glycerol-3-phosphate acyltransferase alpha (AGPAT1)
4. PA(14:1(9Z)/20:3(8Z,11Z,14Z)) + Water => DG(14:1(9Z)/20:3(8Z,11Z,14Z)/0:0) + Phosphate; enzyme: Phosphatidate phosphatase LPIN1 (LPIN1)
5. DG(14:1(9Z)/20:3(8Z,11Z,14Z)/0:0) + cis-Vaccenoyl-CoA => Coenzyme A + TG(14:1(9Z)/20:3(8Z,11Z,14Z)/18:1(11Z)); enzyme: Diacylglycerol O-acyltransferase 1 (DGAT1)

## Linked pathways
Glycolysis via Dihydroxyacetone phosphate

## References
PMID 18238778, PMID 21873652, PMID 16214399, PMID 8944226, PMID 24549054, PMID 7772607, PMID 14702039, PMID 17974005

Pathway: De Novo Triacylglycerol Biosynthesis TG(14:1(9Z)/20:3(8Z,11Z,14Z)/18:1(11Z)) (SMP0032577, PW033477)